One subsystem of KBase model GCF_000471025.2, a genome-scale metabolic model of Chlamydia gallinacea 08-1274/3: 11 reactions and 1 gene.
The model file names no subsystems; reactions are grouped by the subsystem or pathway that their identifiers have in BiGG, VMH, KEGG or MetaCyc, so a group may be only a fragment of its pathway.

1. L-Tyrosine:2-oxoglutarate aminotransferase, EC 2.6.1.1, 2.6.1.5, 2.6.1.57
   2-Oxoglutarate + L-Tyrosine <-> L-Glutamate + p-hydroxyphenylpyruvate  (cytosol)
   Genes: M787_RS01935

2. S-adenosyl-L-methionine:3-(all-trans-octaprenyl)benzene-1,2-diol 2-O-methyltransferase, EC 2.1.1.222
   S-Adenosyl-L-methionine + 2-Octaprenyl-6-hydroxyphenol -> S-Adenosyl-homocysteine + H+ + 2-Octaprenyl-6-methoxyphenol  (cytosol)

3. (1R,6R)-6-hydroxy-2-succinylcyclohexa-2,4-diene-1-carboxylate hydrolyase (2-succinylbenzoate-forming), EC 4.2.1.113
   SHCHC -> H2O + Succinylbenzoate  (cytosol)

4. O-Succinylbenzoate:CoA ligase (AMP-forming), EC 6.2.1.26
   ATP + CoA + Succinylbenzoate -> PPi + AMP + H+ + Succinylbenzoyl-CoA  (cytosol)

5. O-Succinylbenzoyl-CoA 1,4-dihydroxy-2-naphthoate-lyase, EC 4.1.3.36
   Succinylbenzoyl-CoA -> CoA + 1-4-Dihydroxy-2-naphthoate  (cytosol)

6. Chorismate hydroxymutase, EC 5.4.4.2, 5.4.99.6
   Chorismate -> Isochorismate  (cytosol)

7. rxn03397_c0, EC 2.1.1.201
   S-Adenosyl-L-methionine + 2-Octaprenyl-6-methoxy-1,4-benzoquinone -> S-Adenosyl-homocysteine + H+ + 2-Octaprenyl-3-methyl-6-methoxy-1,4-benzoquinone  (cytosol)

8. 2-Octaprenyl-3-methyl-6-methoxy-1,4-benzoquinone ,NADPH2:oxygen oxidoreductase, EC 1.14.13.-
   NADPH + O2 + H+ + 2-Octaprenyl-3-methyl-6-methoxy-1,4-benzoquinone -> H2O + NADP + 2-Octaprenyl-3-methyl-5-hydroxy-6-methoxy-1,4-benzoquinone  (cytosol)

9. 3-demethylubiquinone-9 3-o-methyltransferase, EC 2.1.1.64
   S-Adenosyl-L-methionine + 2-Octaprenyl-3-methyl-5-hydroxy-6-methoxy-1,4-benzoquinone -> S-Adenosyl-homocysteine + H+ + Ubiquinone-8  (cytosol)

10. all-trans-octaprenyl-diphosphate:4-hydroxybenzoate 3-octaprenyltransferase, EC 2.5.1.-, 2.5.1.39
   4-Hydroxybenzoate + Farnesylfarnesylgeraniol -> PPi + H+ + 3-Octaprenyl-4-hydroxybenzoate  (cytosol)

11. 3-octaprenyl-4-hydroxybenzoate carboxy-lyase, EC 4.1.1.-
   H+ + 3-Octaprenyl-4-hydroxybenzoate -> CO2 + 2-Octaprenylphenol  (cytosol)

Subsystem: Ubiquinone and other terpenoid-quinone biosynthesis